# Butanoate metabolism - Bdellovibrio sp. ZAP7
KEGG pathway bdz00650
Organism: Bdellovibrio sp. ZAP7 (Prokaryotes > Bacteria > Bdellovibrionota > Bdellovibrio)
Derived from the reference map by orthology, which does not show that the pathway is active here.
Class: Metabolism > Carbohydrate metabolism

[Reactions]
* Acetyl-CoA <=> Acetoacetyl-CoA. 2 Acetyl-CoA <=> CoA + Acetoacetyl-CoA (R00238, EC 2.3.1.9). Catalysed by acetyl-CoA C-acetyltransferase: DOM22_09945, DOM22_16450.
* (S)-3-Hydroxy-3-methylglutaryl-CoA => Acetoacetate + Acetyl-CoA. (S)-3-Hydroxy-3-methylglutaryl-CoA <=> Acetyl-CoA + Acetoacetate (R01360, EC 4.1.3.4). Catalysed by hydroxymethylglutaryl-CoA lyase: DOM22_18320.
* Succinate semialdehyde => Succinate. Succinate semialdehyde + NAD+ + H2O <=> Succinate + NADH + H+ (R00713, EC 1.2.1.16). Catalysed by succinate-semialdehyde dehydrogenase / glutarate-semialdehyde dehydrogenase: DOM22_10710.
* Succinate semialdehyde => Succinate. Succinate semialdehyde + NADP+ + H2O <=> Succinate + NADPH + H+ (R00714, EC 1.2.1.16, 1.2.1.79). Catalysed by succinate-semialdehyde dehydrogenase / glutarate-semialdehyde dehydrogenase: DOM22_10710.
* Acetoacetate <=> Acetoacetyl-CoA. Succinyl-CoA + Acetoacetate <=> Succinate + Acetoacetyl-CoA (R00410, EC 2.8.3.5). Catalysed by 3-oxoacid CoA-transferase subunit A: DOM22_09940; 3-oxoacid CoA-transferase subunit B: DOM22_09935.
* Succinate <=> Fumarate. Quinone + Succinate <=> Hydroquinone + Fumarate (R02164, EC 1.3.5.1). Catalysed by succinate dehydrogenase flavoprotein subunit: DOM22_00105; succinate dehydrogenase iron-sulfur subunit: DOM22_00110; succinate dehydrogenase cytochrome b subunit: DOM22_00100.
* Crotonoyl-CoA <=> (S)-3-Hydroxybutanoyl-CoA. (S)-3-Hydroxybutanoyl-CoA <=> Crotonoyl-CoA + H2O (R03026, EC 4.2.1.150, 4.2.1.17). Catalysed by short-chain-enoyl-CoA hydratase: DOM22_11185; 3-hydroxyacyl-CoA dehydrogenase / enoyl-CoA hydratase / 3-hydroxybutyryl-CoA epimerase: DOM22_11345.
* (S)-3-Hydroxybutanoyl-CoA <=> Acetoacetyl-CoA. (S)-3-Hydroxybutanoyl-CoA + NAD+ <=> Acetoacetyl-CoA + NADH + H+ (R01975, EC 1.1.1.35). Catalysed by 3-hydroxyacyl-CoA dehydrogenase / enoyl-CoA hydratase / 3-hydroxybutyryl-CoA epimerase: DOM22_11345.
* (S)-3-Hydroxybutanoyl-CoA <=> Acetoacetyl-CoA. (S)-3-Hydroxybutanoyl-CoA + NADP+ <=> Acetoacetyl-CoA + NADPH + H+ (R01976, EC 1.1.1.157). Catalysed by 3-hydroxybutyryl-CoA dehydrogenase: DOM22_11190.
* (S)-3-Hydroxybutanoyl-CoA <=> (R)-3-Hydroxybutanoyl-CoA (R03276, EC 5.1.2.3). Catalysed by 3-hydroxyacyl-CoA dehydrogenase / enoyl-CoA hydratase / 3-hydroxybutyryl-CoA epimerase: DOM22_11345.
* (R)-3-Hydroxybutanoyl-CoA <=> Crotonoyl-CoA. (R)-3-Hydroxybutanoyl-CoA <=> Crotonoyl-CoA + H2O (R03027, EC 4.2.1.55). Catalysed by 3-hydroxybutyryl-CoA dehydratase: DOM22_16485.
* Maleic acid <=> Fumarate (R01087, EC 5.2.1.1). Catalysed by maleate isomerase: DOM22_07225.
* Succinyl-CoA <=> Succinate. Succinyl-CoA + Acetate <=> Acetyl-CoA + Succinate (R10343, EC 2.8.3.18). Catalysed by succinyl-CoA:acetate CoA-transferase: DOM22_08640.
